Cell wall biosynthesis in Salmonella enterica subsp houtenae serovar 16 z4 z32 str RKS3027
Subsystem of AGORA2 Salmonella enterica subsp houtenae serovar 16 z4 z32 str RKS3027, a genome-scale metabolic model of Salmonella enterica subsp houtenae serovar 16 z4 z32 str RKS3027, version 2.01. It holds 35 reactions and 22 genes.

1. Ethanolamine ammonia-lyase, EC 4.3.1.7
   Ethanolamine → Acetaldehyde + Ammonium  (cytosol)
   Genes: D088_RS1000000982780 or D088_RS1000000982775

2. glucosamine-1-phosphate N-acetyltransferase, EC 2.3.1.157
   Acetyl-CoA + D-Glucosamine 1-phosphate → N-Acetyl-D-glucosamine 1-phosphate + Coenzyme A + proton  (cytosol)
   Genes: 1240348.7.3641_5_4.peg

3. glutamine synthetase (uaaAgld), EC 6.3.1.2
   ATP + Ammonium + Undecaprenyl-diphospho-N-acetylmuramoyl-(N-acetylglucosamine)-L-alanyl-D-glutamyl-L-lysyl-D-alanyl-D-alanine → ADP + proton + hydrogenphosphate + Undecaprenyl-diphospho-N-acetylmuramoyl-(N-acetylglucosamine)-L-alanyl-D-glutaminyl-L-lysyl-D-alanyl-D-alanine  (cytosol)
   Genes: D088_RS1000000989095

4. Hexadecanoyl(palmitoyl)-glycerol-3-phosphate O-acyltransferase
   Glycerol 3-phosphate + fa6coa,Iso-C16:0 CoA Isohexadecanoyl-CoA ⇌ 1-hexadecanoyl-sn-glycerol 3-phosphate + Coenzyme A  (cytosol)
   Genes: D088_RS1000000989985 or (D088_RS1000000976880 and D088_RS1000000985605)

5. phosphoglucosamine mutase, EC 5.4.2.10
   D-Glucosamine 1-phosphate ⇌ D-Glucosamine 6-phosphate  (cytosol)
   Genes: 1240348.7.3215_3.peg

6. Stearoyl-glycerol-3-phosphate O-acyltransferase
   Glycerol 3-phosphate + Stearoyl-CoA (n-C18:0CoA) → 1-octadecanoyl-sn-glycerol 3-phosphate + Coenzyme A  (cytosol)
   Genes: D088_RS1000000989985 or (D088_RS1000000985605 and D088_RS1000000976880)

7. Tetradecanoyl-CoA(myristoyl)-glycerol-3-phosphate O-acyltransferase
   Glycerol 3-phosphate + Tetradecanoyl-CoA (n-C14:0CoA) ⇌ 1-tetradecanoyl-sn-glycerol 3-phosphate + Coenzyme A  (cytosol)
   Genes: D088_RS1000000989985 or (D088_RS1000000985605 and D088_RS1000000976880)

8. dTDP-4-amino-4,6-dideoxy-D-glucose transaminase, EC 2.6.1.59
   dTDP-4-dehydro-6-deoxy-alpha-D-glucose(2-) + L-glutamate → 2-Oxoglutarate + dTDP-4-amino-4,6-dideoxy-D-galactose  (cytosol)
   Genes: D088_RS1000000988755

9. dTDP-4-amino-4,6-dideoxy-D-glucose acetyltransferase, EC 2.3.1.210
   Acetyl-CoA + dTDP-4-amino-4,6-dideoxy-D-galactose → Coenzyme A + dTDP-4-acetamido-4,6-dideoxy-D-galactose + proton  (cytosol)
   Genes: D088_RS1000000988750

10. DTDP-4-Dehydrorhamnose 3, 5-Epimerase, EC 5.1.3.13
   dTDP-4-dehydro-6-deoxy-alpha-D-glucose(2-) → dTDP-4-dehydro-6-deoxy-L-mannose(2-)  (cytosol)

11. myristoyl-lipoteichoic acid synthesis (n=24), linked, N-acetylglucosamine substituted, EC 2.7.8.-
   Myristoyllipoteichoic acid (n=24), linked, unsubstituted + 24 UDP-N-acetyl-alpha-D-glucosamine(2-) ⇌ 24 proton + Myristoyllipoteichoic acid (n=24), linked, N-acetyl-D-glucosamine + 24 UDP  (cytosol)
   Genes: D088_RS1000000988720

12. palmitoyl-lipoteichoic acid synthesis (n=24), linked, N-acetylglucosamine substituted, EC 2.7.8.-
   Palmitoyllipoteichoic acid (n=24), linked, unsubstituted + 24 UDP-N-acetyl-alpha-D-glucosamine(2-) ⇌ 24 proton + Palmitoyllipoteichoic acid (n=24), linked, N-acetyl-D-glucosamine + 24 UDP  (cytosol)
   Genes: D088_RS1000000988720

13. stearoyl-lipoteichoic acid synthesis (n=24), linked, N-acetylglucosamine substituted, EC 2.7.8.-
   Stearoyllipoteichoic acid (n=24), linked, unsubstituted + 24 UDP-N-acetyl-alpha-D-glucosamine(2-) ⇌ 24 proton + Stearoyllipoteichoic acid (n=24), linked, N-acetyl-D-glucosamine + 24 UDP  (cytosol)
   Genes: D088_RS1000000988720

14. anteisopentadecanoyl-lipoteichoic acid synthesis (n=24), linked, N-acetylglucosamine substituted, EC 2.7.8.-
   Anteisopentadecanoyllipoteichoic acid (n=24), linked, unsubstituted + 24 UDP-N-acetyl-alpha-D-glucosamine(2-) ⇌ Anteisopentadecanoyllipoteichoic acid (n=24), linked, N-acetyl-D-glucosamine + 24 proton + 24 UDP  (cytosol)
   Genes: D088_RS1000000988720

15. anteisoheptadecanoyl-lipoteichoic acid synthesis (n=24), linked, N-acetylglucosamine substituted, EC 2.7.8.-
   Anteisoheptadecanoyllipoteichoic acid (n=24), linked, unsubstituted + 24 UDP-N-acetyl-alpha-D-glucosamine(2-) ⇌ Anteisoheptadecanoyllipoteichoic acid (n=24), linked, N-acetyl-D-glucosamine + 24 proton + 24 UDP  (cytosol)
   Genes: D088_RS1000000988720

16. isotetradecanoyl-lipoteichoic acid synthesis (n=24), linked, N-acetylglucosamine substituted, EC 2.7.8.-
   Isotetradecanoyllipoteichoic acid (n=24), linked, unsubstituted + 24 UDP-N-acetyl-alpha-D-glucosamine(2-) ⇌ 24 proton + Isotetradecanoyllipoteichoic acid (n=24), linked, N-acetyl-D-glucosamine + 24 UDP  (cytosol)
   Genes: D088_RS1000000988720

17. isopentadecanoyl-lipoteichoic acid synthesis (n=24), linked, N-acetylglucosamine substituted, EC 2.7.8.-
   Isopentadecanoyllipoteichoic acid (n=24), linked, unsubstituted + 24 UDP-N-acetyl-alpha-D-glucosamine(2-) ⇌ 24 proton + Isopentadecanoyllipoteichoic acid (n=24), linked, N-acetyl-D-glucosamine + 24 UDP  (cytosol)
   Genes: D088_RS1000000988720

18. isohexadecanoyl-lipoteichoic acid synthesis (n=24), linked, N-acetylglucosamine substituted, EC 2.7.8.-
   Isohexadecanoyllipoteichoic acid (n=24), linked, unsubstituted + 24 UDP-N-acetyl-alpha-D-glucosamine(2-) ⇌ 24 proton + Isohexadecanoyllipoteichoic acid (n=24), linked, N-acetyl-D-glucosamine + 24 UDP  (cytosol)
   Genes: D088_RS1000000988720

19. isoheptadecanoyl-lipoteichoic acid synthesis (n=24), linked, N-acetylglucosamine substituted, EC 2.7.8.-
   Isoheptadecanoyllipoteichoic acid (n=24), linked, unsubstituted + 24 UDP-N-acetyl-alpha-D-glucosamine(2-) ⇌ 24 proton + Isoheptadecanoyllipoteichoic acid (n=24), linked, N-acetyl-D-glucosamine + 24 UDP  (cytosol)
   Genes: D088_RS1000000988720

20. UDP-N-acetylenolpyruvoylglucosamine reductase, EC 1.1.1.158
   proton + Nicotinamide adenine dinucleotide phosphate - reduced + UDP-N-acetyl-3-O-(1-carboxyvinyl)-D-glucosamine → Nicotinamide adenine dinucleotide phosphate + UDP-N-acetylmuramate  (cytosol)
   Genes: D088_RS1000000989665

21. UDP-N-acetylmuramoyl-L-alanine synthetase, EC 6.3.2.8
   L-alanine + ATP + UDP-N-acetylmuramate → ADP + proton + hydrogenphosphate + UDP-N-acetylmuramoyl-L-alanine  (cytosol)
   Genes: D088_RS1000000972915

22. UDP-N-acetylmuramoyl-L-alanyl-D-glutamate synthetase, EC 6.3.2.9
   ATP + D-Glutamate + UDP-N-acetylmuramoyl-L-alanine → ADP + proton + hydrogenphosphate + UDP-N-acetylmuramoyl-L-alanyl-D-glutamate  (cytosol)
   Genes: D088_RS1000000972900

23. UDP-N-acetylmuramoyl-L-alanyl-D-glutamyl-meso-2,6-diaminopimelate synthetase, EC 6.3.2.13
   meso-2,6-Diaminoheptanedioate + ATP + UDP-N-acetylmuramoyl-L-alanyl-D-glutamate → ADP + proton + hydrogenphosphate + UDP-N-acetylmuramoyl-L-alanyl-D-gamma-glutamyl-meso-2,6-diaminopimelate  (cytosol)
   Genes: D088_RS1000000972885

24. UDP-N-acetylmuramoyl-L-alanyl-D-glutamyl-meso-2,6-diaminopimeloyl-D-alanyl-D-alanine synthetase, EC 6.3.2.15
   D-Alanyl-D-alanine + ATP + UDP-N-acetylmuramoyl-L-alanyl-D-gamma-glutamyl-meso-2,6-diaminopimelate → ADP + proton + hydrogenphosphate + UDP-N-acetylmuramoyl-L-alanyl-D-glutamyl-meso-2,6-diaminopimeloyl-D-alanyl-D-alanine  (cytosol)

25. phospho-N-acetylmuramoyl-pentapeptide-transferase (meso-2,6-diaminopimelate), EC 2.7.8.13
   Undecaprenyl phosphate + UDP-N-acetylmuramoyl-L-alanyl-D-glutamyl-meso-2,6-diaminopimeloyl-D-alanyl-D-alanine → Undecaprenyl-diphospho-N-acetylmuramoyl-L-alanyl-D-glutamyl-meso-2,6-diaminopimeloyl-D-alanyl-D-alanine + UMP  (cytosol)
   Genes: D088_RS1000000972895

26. UDP-N-acetylglucosamine-N-acetylmuramyl-(pentapeptide)pyrophosphoryl-undecaprenol N-acetylglucosamine transferase, EC 2.4.1.227
   UDP-N-acetyl-alpha-D-glucosamine(2-) + Undecaprenyl-diphospho-N-acetylmuramoyl-L-alanyl-D-glutamyl-meso-2,6-diaminopimeloyl-D-alanyl-D-alanine → proton + Undecaprenyl-diphospho-N-acetylmuramoyl-(N-acetylglucosamine)-L-ala-D-glu-meso-2,6-diaminopimeloyl-D-ala-D-ala + UDP  (cytosol)
   Genes: D088_RS1000000972910

27. glutamine synthetase (uaagmda), EC 6.3.1.2
   ATP + Ammonium + Undecaprenyl-diphospho-N-acetylmuramoyl-(N-acetylglucosamine)-L-ala-D-glu-meso-2,6-diaminopimeloyl-D-ala-D-ala → ADP + proton + hydrogenphosphate + Undecaprenyl-diphospho-N-acetylmuramoyl-(N-acetylglucosamine)-L-alanyl-D-glutaminyl-meso-2,6-diaminopimeloyl-D-alanyl-D-alanine  (cytosol)
   Genes: D088_RS1000000989095

28. Peptidoglycan subunit synthesis
   Peptidoglycan polymer (n-1 subunits) + proton + Undecaprenyl-diphospho-N-acetylmuramoyl-(N-acetylglucosamine)-L-ala-D-glu-meso-2,6-diaminopimeloyl-D-ala-D-ala → Peptidoglycan polymer (n subunits) + Carbon dioxide + Undecaprenyl diphosphate  (cytosol)
   Genes: D088_RS1000000973215 or D088_RS1000000987425

29. undecaprenyl-diphosphatase, EC 3.6.1.27
   Water + Undecaprenyl diphosphate → proton + hydrogenphosphate + Undecaprenyl phosphate  (cytosol)
   Genes: D088_RS1000000985615

30. UDP-N-acetylglucosamine:undecaprenylphosphate N-acetylglucosamine -1-phosphate transferase, EC 2.7.8.33
   UDP-N-acetyl-alpha-D-glucosamine(2-) + Undecaprenyl phosphate → UMP + Undecaprenyl diphospho N-acetyl-glucosamine  (cytosol)
   Genes: D088_RS1000000988720

31. phospho-N-acetylmuramoyl-pentapeptide-transferase (gamma-glutamate), EC 2.7.8.13
   UDP-N-acetylmuramoyl-L-alanyl-gamma-D-glutamyl-L-lysyl-D-alanyl-D-alanine + Undecaprenyl phosphate → Undecaprenyl-diphospho-N-acetylmuramoyl-L-alanyl-gamma-D-glutamyl-L-lysyl-D-alanyl-D-alanine + UMP  (cytosol)
   Genes: D088_RS1000000972895

32. UDP-N-acetylglucosamine-N-acetylmuramyl-(pentapeptide)pyrophosphoryl-undecaprenol N-acetylglucosamine transferase, EC 2.4.1.227
   Undecaprenyl-diphospho-N-acetylmuramoyl-L-alanyl-gamma-D-glutamyl-L-lysyl-D-alanyl-D-alanine + UDP-N-acetyl-alpha-D-glucosamine(2-) → proton + Undecaprenyl-diphospho-N-acetylmuramoyl-(N-acetylglucosamine)-L-alanyl-gamma-D-glutamyl-L-lysyl-D-alanyl-D-alanine + UDP  (cytosol)
   Genes: D088_RS1000000972910

33. glutamine synthetase (uaaGgla), EC 6.3.1.2
   ATP + Ammonium + Undecaprenyl-diphospho-N-acetylmuramoyl-(N-acetylglucosamine)-L-alanyl-gamma-D-glutamyl-L-lysyl-D-alanyl-D-alanine → ADP + proton + hydrogenphosphate + Undecaprenyl-diphospho-N-acetylmuramoyl-(N-acetylglucosamine)-L-alanyl-D-isoglutaminyl-L-lysyl-D-alanyl-D-alanine  (cytosol)
   Genes: D088_RS1000000989095

34. Undecaprenyl diphosphate synthase, EC 2.5.1.31
   Farnesyl diphosphate + 8 Isopentenyl diphosphate → 8 Diphosphate + Undecaprenyl diphosphate  (cytosol)
   Genes: D088_RS1000000973330

35. URFGTT, EC 2.1.1.-
   2-Octaprenyl-6-methoxy-1,4-benzoquinone + S-Adenosyl-L-methionine → 2-Octaprenyl-3-methyl-6-methoxy-1,4-benzoquinone + S-Adenosyl-L-homocysteine + proton  (cytosol)
   Genes: 1240348.7.3723_13.peg